AGORA2 Escherichia coli DEC5D: Glycolysis/gluconeogenesis
Organism: Escherichia coli DEC5D
38 reactions and 67 genes.

1. 6-phospho-beta-glucosidase (6PHBG), EC 3.2.1.86
   H2O + Salicin 6-phosphate → 2-(Hydroxymethyl)phenol + D-Glucose 6-phosphate  (cytosol)
   Genes: WP_000078748.1 or BB99_RS06975 or WP_000110346.1 or WP_001419180.1
   MetaNetX MNXR68225

2. alpha-D-Glucose 6-phosphate ketol-isomerase (G6PI), EC 5.3.1.9
   D-Glucose 6-phosphate ⇌ beta-D-glucose 6-phosphate  (cytosol)
   Genes: WP_000789986.1 or BB99_RS00545
   MetaNetX MNXR69084

3. beta-D-Glucose 6-phosphate ketol-isomerase (G6PI3), EC 5.3.1.9
   beta-D-glucose 6-phosphate ⇌ D-Fructose 6-phosphate  (cytosol)
   Genes: WP_000789986.1 or BB99_RS00545
   MetaNetX MNXR82946

4. Phosphofructokinase (PFK), EC 2.7.1.11
   ATP + D-Fructose 6-phosphate → ADP + D-Fructose 1,6-bisphosphate + H+  (cytosol)
   Genes: 868158.3.2320_23.peg or 868158.3.4850_22.peg
   MetaNetX MNXR102507

5. Fructose-Bisphosphate Aldolase (FBA), EC 4.1.2.13
   D-Fructose 1,6-bisphosphate ⇌ Dihydroxyacetone phosphate + Glyceraldehyde 3-phosphate  (cytosol)
   Genes: 868158.3.2761_4.peg or 868158.3.3600_5.peg or 868158.3.4249_5.peg
   Rhea 14732; KEGG R01068; MetaNetX MNXR99459

6. Triose-Phosphate Isomerase (TPI), EC 5.3.1.1
   Dihydroxyacetone phosphate ⇌ Glyceraldehyde 3-phosphate  (cytosol)
   Genes: 868158.3.4854_45.peg
   KEGG R01015; MetaNetX MNXR104918

7. Glyceraldehyde-3-Phosphate Dehydrogenase (GAPD), EC 1.2.1.12, 1.2.1.59
   Glyceraldehyde 3-phosphate + NAD+ + phosphate ⇌ 3-Phospho-D-glyceroyl phosphate + H+ + NADH  (cytosol)
   Rhea 10303; KEGG R01061; MetaNetX MNXR100040

8. Acylphosphatase (ACYP), EC 3.6.1.7
   3-Phospho-D-glyceroyl phosphate + H2O → 3-Phospho-D-glycerate + H+ + phosphate  (cytosol)
   Genes: BB99_RS16480
   KEGG R01515; MetaNetX MNXR95410

9. Phosphoglycerate Kinase (PGK), EC 2.7.2.3
   3-Phospho-D-glycerate + ATP ⇌ 3-Phospho-D-glyceroyl phosphate + ADP  (cytosol)
   Genes: 868158.3.3601_30.peg
   Rhea 14804; KEGG R01512; MetaNetX MNXR102538

10. Diphosphoglyceromutase (DPGM), EC 5.4.2.4
   3-Phospho-D-glyceroyl phosphate ⇌ 2,3-bisphosphonato-D-glycerate(5-) + H+  (cytosol)
   Genes: BB99_RS10975 or BB99_RS11035
   MetaNetX MNXR97765

11. Phosphoglycerate Mutase (PGM), EC 5.4.2.1, 5.4.2.11, 5.4.2.12
   D-Glycerate 2-phosphate ⇌ 3-Phospho-D-glycerate  (cytosol)
   Genes: 868158.3.1183_33.peg or 868158.3.263_33.peg or 868158.3.4422_34.peg
   Rhea 15904; KEGG R01518; MetaNetX MNXR102547

12. Fructose-Bisphosphatase (FBP), EC 3.1.3.11
   D-Fructose 1,6-bisphosphate + H2O → D-Fructose 6-phosphate + phosphate  (cytosol)
   Genes: 868158.3.102_8.peg or 868158.3.3610_10.peg or 868158.3.4860_10.peg
   MetaNetX MNXR99465

13. Glucose-6-Phosphate Isomerase (PGI), EC 5.3.1.9
   D-Glucose 6-phosphate ⇌ D-Fructose 6-phosphate  (cytosol)
   Genes: 868158.3.5006_27.peg
   MetaNetX MNXR102535

14. phosphoglucomutase (PGMT2), EC 5.4.2.2
   beta D-Glucose 1-phosphate ⇌ beta-D-glucose 6-phosphate  (cytosol)
   Genes: (WP_000775783.1 or BB99_RS14515) or (WP_000775783.1 or BB99_RS14515)
   MetaNetX MNXR6562

15. Phosphoglucomutase (PGMT), EC 5.4.2.2, 5.4.2.5, 5.4.2.8
   D-Glucose 1-phosphate ⇌ D-Glucose 6-phosphate  (cytosol)
   Genes: (BB99_RS18030 or WP_001295675.1) or (WP_000775783.1 or BB99_RS14515)
   KEGG R08639; MetaNetX MNXR102548

16. Salicin 6 phosphate glucohydrolase (6PHBG2), EC 3.2.1.86
   H2O + Salicin 6-phosphate → 2-(Hydroxymethyl)phenol + beta-D-glucose 6-phosphate  (cytosol)
   Genes: BB99_RS07850 or (WP_000078748.1 or BB99_RS06975 or WP_000110346.1 or WP_001419180.1) or (BB99_RS06975 or WP_000078748.1 or WP_000110346.1 or WP_001419180.1)
   MetaNetX MNXR54928

17. Arbutin 6-phosphate glucohydrolase (AB6PGH), EC 3.2.1.86
   Arbutin 6-phosphate + H2O → D-Glucose 6-phosphate + Hydroquinone  (cytosol)
   Genes: BB99_RS06975 or WP_000078748.1 or WP_000110346.1 or WP_001419180.1
   MetaNetX MNXR80352

18. Arbutin 6-phosphate glucohydrolase (AB6PGH2), EC 3.2.1.86
   Arbutin 6-phosphate + H2O → beta-D-glucose 6-phosphate + Hydroquinone  (cytosol)
   Genes: BB99_RS07850 or (WP_001419180.1 or WP_000110346.1 or WP_000078748.1 or BB99_RS06975) or (BB99_RS06975 or WP_000078748.1 or WP_001419180.1 or WP_000110346.1)
   MetaNetX MNXR79708

19. alpha-D-Hexose 1-phosphate 1,6-phosphomutase (AHPPM)
   alpha-D-Hexose 1-phosphate ⇌ alpha-D-Hexose 6-phosphate  (cytosol)
   Genes: BB99_RS14515 or WP_000775783.1

20. alcohol dehydrogenase (ethanol) (ALCD2x), EC 1.1.1.1, 1.1.1.71
   Ethanol + NAD+ ⇌ Acetaldehyde + H+ + NADH  (cytosol)
   Genes: (BB99_RS20010 or BB99_RS13965 or BB99_RS03325 or BB99_RS22425 or WP_014640535.1 or BB99_RS15160 or WP_000304427.1 or WP_001419275.1) or (BB99_RS15160 or WP_014640535.1 or WP_000304427.1 or WP_001419275.1 or BB99_RS20010 or BB99_RS03325 or BB99_RS13965 or BB99_RS22425)
   Rhea 25293; KEGG R00754; MetaNetX MNXR95725

21. Aldehyde Dehydrogenase (Acetaldehyde, NAD) (ALDD2x), EC 1.2.1.3, 1.2.1.5
   Acetaldehyde + H2O + NAD+ → Acetate + 2 H+ + NADH  (cytosol)
   Genes: WP_001075659.1 or WP_000048659.1 or WP_001359414.1 or WP_000115947.1 or WP_000153502.1
   Rhea 25297; KEGG R00710; MetaNetX MNXR95749

22. Acetyl Coenzyme A Synthetase (ACS), EC 6.2.1.1
   Acetate + ATP + CoA → Acetyl-CoA + AMP + Diphosphate  (cytosol)
   Genes: WP_000078195.1 or BB99_RS00960
   Rhea 23179; KEGG R00235; MetaNetX MNXR95413

23. pyruvate dehydrogenase (dihydrolipoamide) reversible (PDHbr), EC 2.3.1.12
   S-Acetyldihydrolipoamide + CoA ⇌ Acetyl-CoA + dihydrolipoamide  (cytosol)
   Genes: BB99_RS21265
   MetaNetX MNXR55828

24. pyruvate dehydrogenase (dihydrolipoamide dehydrogenase) (PDHc), EC 1.8.1.4
   dihydrolipoamide + NAD+ → H+ + lipoamide + NADH  (cytosol)
   Genes: BB99_RS21260 or BB99_RS21260 or BB99_RS20145
   MetaNetX MNXR55548

25. aldehyde dehydrogenase D glyceraldehyde NAD (ALDD8x)
   D-Glyceraldehyde + H2O + NAD+ → D-glycerate + 2 H+ + NADH  (cytosol)
   Genes: WP_000153502.1 or WP_000115947.1 or WP_001075659.1 or WP_000048659.1 or WP_001359414.1

26. 6-phospho-beta-glucosidase (BGLA1), EC 3.2.1.86
   6-Phospho-beta-D-glucosyl-(1,4)-D-glucose + H2O → D-Glucose 6-phosphate + D-glucose  (cytosol)
   Genes: (BB99_RS06975 or WP_000078748.1 or WP_001419180.1 or WP_000110346.1) or (WP_001419180.1 or WP_000110346.1 or BB99_RS06975 or WP_000078748.1)
   MetaNetX MNXR93692

27. aldose 1-epimerase (glucose), reversible (GALM1r), EC 5.1.3.3
   beta D-glucose ⇌ D-glucose  (cytosol)
   Genes: (BB99_RS17710 or WP_001167549.1) or BB99_RS17695
   MetaNetX MNXR93728

28. Hexokinase (D-Glucose:ATP) (HEX1), EC 2.7.1.1, 2.7.1.2
   ATP + D-glucose → ADP + D-Glucose 6-phosphate + H+  (cytosol)
   Genes: BB99_RS09320 or WP_000170346.1
   Rhea 17828; KEGG R00299; MetaNetX MNXR100612

29. Enolase (ENO), EC 4.2.1.11
   D-Glycerate 2-phosphate ⇌ H2O + Phosphoenolpyruvate  (cytosol)
   Genes: 868158.3.3454_3.peg
   Rhea 10167; KEGG R00658; MetaNetX MNXR97932

30. Pyruvate Kinase (PYK), EC 2.7.1.40
   ADP + H+ + Phosphoenolpyruvate → ATP + Pyruvate  (cytosol)
   Genes: 868158.3.2272_36.peg or 868158.3.2464_36.peg
   Rhea 18160; KEGG R00200; MetaNetX MNXR103371

31. L-Lactate Dehydrogenase (LDH_L), EC 1.1.1.27
   L-lactate + NAD+ ⇌ H+ + NADH + Pyruvate  (cytosol)
   Genes: BB99_RS03195 or BB99_RS03195
   Rhea 23447; KEGG R00703; MetaNetX MNXR101040

32. phosphoenolpyruvate synthase (PPS), EC 2.7.9.2
   ATP + H2O + Pyruvate → AMP + 2 H+ + Phosphoenolpyruvate + phosphate  (cytosol)
   Genes: BB99_RS12785 or WP_000069378.1
   MetaNetX MNXR4414

33. fructose-1-phosphate kinase (FRUK), EC 2.7.1.56
   ATP + D-Fructose 1-phosphate → ADP + D-Fructose 1,6-bisphosphate + H+  (cytosol)
   Genes: (unknown gene and (BB99_RS10340 or WP_000091263.1)) or (WP_000053423.1 or BB99_RS17705)
   MetaNetX MNXR2301

34. Glucose-1-phosphatase, irreversible (G1PPi)
   D-Glucose 1-phosphate + H2O → D-glucose + phosphate  (cytosol)
   Genes: BB99_RS16315

35. glucose-1-phosphate adenylyltransferase (GLGC), EC 2.7.7.27
   ATP + D-Glucose 1-phosphate + H+ → ADP alpha-D-glucoside(2-) + Diphosphate  (cytosol)
   Genes: (WP_000253975.1 or BB99_RS04285) and unknown gene
   MetaNetX MNXR33815

36. ATPD-glucose 6-phosphotransferase (HEXb), EC 2.7.1.1
   ATP + beta D-glucose → ADP + beta-D-glucose 6-phosphate + H+  (cytosol)
   Genes: WP_000170346.1 or BB99_RS09320
   MetaNetX MNXR5673

37. 3-Phospho-D-erythronate hydro-lyase (PEHL)
   3-Phospho-D-erythronate ⇌ H2O + Phosphoenol-4-deoxy-3-tetrulosonate  (cytosol)
   Genes: WP_001255621.1 or BB99_RS09900

38. Phosphofructokinase (PFK_2), EC 2.7.1.11
   ATP + D-Tagatose 6-phosphate → ADP + H+ + D-Tagatose 1,6-biphosphate  (cytosol)
   Genes: ((BB99_RS10340 or WP_000091263.1) and unknown gene) or BB99_RS01195 or (WP_000053423.1 or BB99_RS17705)
   MetaNetX MNXR4173